Inositol phosphate metabolism in Lacticaseibacillus paracasei
Subsystem of Lactobacillus paracasei strain 1316.rep1_LPAR (Tjmoutinho/Lactobacillus), a genome-scale metabolic model of Lacticaseibacillus paracasei. It holds 3 reactions and 3 genes.
The model file names no subsystems; reactions are grouped by the subsystem or pathway that their identifiers have in BiGG, VMH, KEGG or MetaCyc, so a group may be only a fragment of its pathway.

reaction | equation | compartment | EC | gene rule | PMID
rxn00881_c: 1D-myo-Inositol 1-phosphate phosphohydrolase | H2O + Inositol 1-phosphate -> Phosphate + L-Inositol | cytosol | 3.1.3.25 | 1597_._17_._peg_._370 | -
rxn02489_c: ATP:1D-myo-inositol-1,3,4,6-tetrakisphosphate 5-phosphotransferase | ATP + Inositol 1,3,4,6-tetrakisphosphate <-> ADP + Inositol 1,3,4,5,6-pentakisphosphate | cytosol | 2.7.1.140 | 1597_._17_._peg_._1263 or 1597_._17_._peg_._2589 | -
rxn00882_c: 1D-myo-Inositol 4-phosphate phosphohydrolase | H2O + Inositol 4-phosphate -> Phosphate + L-Inositol | cytosol | 3.1.3.25 | 1597_._17_._peg_._370 | -

Genes: 1597_._17_._peg_._370, 1597_._17_._peg_._1263, 1597_._17_._peg_._2589